One subsystem of Path2Models BMID000000142052, a genome-scale metabolic model of Oscillatoria acuminata PCC 6304: 19 reactions and 32 genes.
The model assigns no subsystems; reactions are grouped by the KEGG pathway of their KEGG reaction, so a group may be only a fragment of its pathway. Arrows are two-way because the pipeline did not curate directions.

1. Succinate:CoA ligase (ADP-forming), EC 6.2.1.4, 6.2.1.5
   ADP + phosphate + succinyl-CoA(5-) <=> CoA + succinate(2-) + ATP  (intracellular)
   Genes: Oscil6304_2437 or Oscil6304_2438

2. Succinate:(acceptor) oxidoreductase, EC 1.3.5.1, 1.3.99.1
   H(+) + succinate(2-) + FAD <=> H(+) + FADH2 + fumarate(2-)  (intracellular)
   Genes: Oscil6304_3398 or Oscil6304_3998

3. succinyl-CoA:malate CoA-transferase, EC 2.8.3.-
   succinyl-CoA(5-) + (S)-malate <=> (S)-malyl-CoA + succinate(2-)  (intracellular)
   Genes: Oscil6304_2437 or Oscil6304_2438

4. isocitrate hydro-lyase (cis-aconitate-forming), EC 4.2.1.3
   H2O + cis-aconitate(3-) <=> isocitrate(3-)  (intracellular)
   Genes: Oscil6304_4975

5. Isocitrate:NADP+ oxidoreductase (decarboxylating), EC 1.1.1.42
   CO(2) + 2-oxoglutarate + NADPH <=> NADP(+) + isocitrate(3-)  (intracellular)
   Genes: Oscil6304_1244

6. 5,10-methylenetetrahydrofolate:NADP+ oxidoreductase, EC 1.5.1.5
   (6R)-5,10-methylenetetrahydrofolate + NADP(+) <=> (6R)-5,10-methenyltetrahydrofolate + NADPH  (intracellular)
   Genes: Oscil6304_4874

7. 5,10-Methenyltetrahydrofolate 5-hydrolase (decyclizing), EC 3.5.4.9, 6.3.4.3
   H2O + (6R)-5,10-methenyltetrahydrofolate <=> H(+) + 10-formyltetrahydrofolate(2-)  (intracellular)
   Genes: Oscil6304_4874

8. Formate:tetrahydrofolate ligase (ADP-forming), EC 3.5.4.9, 6.3.4.3
   ATP + formate + (6S)-5,6,7,8-tetrahydrofolate <=> 10-formyltetrahydrofolate(2-) + ADP + phosphate  (intracellular)
   Genes: Oscil6304_0125 or Oscil6304_2518 or Oscil6304_4085

9. citrate hydro-lyase (cis-aconitate-forming), EC 4.2.1.3, 4.2.1.4
   H2O + cis-aconitate(3-) <=> citrate  (intracellular)
   Genes: Oscil6304_4975

10. acetyl-CoA:oxaloacetate C-acetyltransferase [(pro-S)-carboxymethyl-forming, ADP-phosphorylating], EC 2.3.3.8, 4.1.3.6
   CoA + citrate + ATP <=> acetyl-CoA(4-) + oxaloacetate + ADP + phosphate  (intracellular)
   Genes: Oscil6304_2990

11. Acetate:CoA ligase (AMP-forming), EC 6.2.1.1
   diphosphate(3-) + AMP + acetyl-CoA(4-) <=> CoA + acetate + ATP  (intracellular)
   Genes: Oscil6304_2513

12. ATP:acetate phosphotransferase, EC 2.7.2.1, 2.7.2.15
   acetyl phosphate(2-) + ADP <=> acetate + ATP  (intracellular)
   Genes: Oscil6304_5660

13. Acetyl-CoA:carbon-dioxide ligase (ADP-forming), EC 6.4.1.2
   H(+) + malonyl-CoA(5-) + ADP + phosphate <=> acetyl-CoA(4-) + ATP + bicarbonate  (intracellular)
   Genes: Oscil6304_0004 or Oscil6304_0608 or Oscil6304_2072 or Oscil6304_2842

14. pyruvate:ferredoxin 2-oxidoreductase (CoA-acetylating), EC 1.2.7.-, 1.2.7.1
   H(+) + CO(2) + reduced ferredoxin + acetyl-CoA(4-) <=> CoA + oxidized ferredoxin + pyruvate  (intracellular)
   Genes: Oscil6304_0035 or Oscil6304_0884 or Oscil6304_1602 or Oscil6304_2019 or Oscil6304_5338 or Oscil6304_5923

15. 2-oxoglutarate:ferredoxin oxidoreductase (decarboxylating), EC 1.2.7.3
   2 H(+) + CO(2) + 2 reduced ferredoxin + succinyl-CoA(5-) <=> CoA + 2 oxidized ferredoxin + 2-oxoglutarate  (intracellular)
   Genes: Oscil6304_1602

16. ATP:pyruvate,water phosphotransferase, EC 2.7.9.2
   H2O + pyruvate + ATP <=> 2 H(+) + AMP + phosphoenolpyruvate + phosphate  (intracellular)
   Genes: Oscil6304_1994 or Oscil6304_3193 or Oscil6304_5867 or Oscil6304_1525 or Oscil6304_1570

17. phosphate:oxaloacetate carboxy-lyase (adding phosphate;phosphoenolpyruvate-forming), EC 4.1.1.31
   H(+) + oxaloacetate + phosphate <=> CO(2) + H2O + phosphoenolpyruvate  (intracellular)
   Genes: Oscil6304_4786 or Oscil6304_5335

18. (S)-malate:NAD+ oxidoreductase, EC 1.1.1.299, 1.1.1.37, 1.1.1.38
   H(+) + NADH(2-) + oxaloacetate <=> NAD(+) + (S)-malate  (intracellular)
   Genes: Oscil6304_5304

19. 5-methyltetrahydrofolate:NAD+ oxidoreductase, EC 1.5.1.20
   H(+) + NADH(2-) + (6R)-5,10-methylenetetrahydrofolate <=> 5-methyltetrahydrofolate(2-) + NAD(+)  (intracellular)
   Genes: Oscil6304_1939

Subsystem: Carbon fixation pathways in prokaryotes